SRR9205640.asm1 (Gibbons-Lab/2021_microbiome_course_data): Starch and sucrose metabolism
Organism: an organism or community that the file does not name
4 reactions and 6 genes.
The model file names no subsystems; reactions are grouped by the subsystem or pathway that their identifiers have in BiGG, VMH, KEGG or MetaCyc, so a group may be only a fragment of its pathway.

reaction | equation | compartment | EC | gene rule | PMID
BGLA: Beta-glucosidase | Cellobiose + H2O ⇌ 2 D-Glucose | cytosol | 3.2.1.21, 3.2.1.74 | k141_41_94 or k141_61_49 | -
BGLK: Beta-glucoside kinase | ATP + Cellobiose + H2O → ADP + D-Glucose 6-phosphate + D-Glucose + H+ | cytosol | - | k141_66_93 | -
MALT: Alpha glucosidase | H2O + Maltose → 2 D-Glucose | cytosol | 3.2.1.20 | k141_13_287 or k141_49_1 | -
MPL: Maltose phosphorylase | Maltose + Phosphate → Beta D Glucose 1 phosphate + D-Glucose | cytosol | 2.4.1.8 | k141_49_16 | -